Pyruvate metabolism - Psychrobacillus sp. L3
KEGG pathway psyl00620
Organism: Psychrobacillus sp. L3 (Prokaryotes > Bacteria > Bacilli > Psychrobacillus)
Genes are placed on KEGG's reference pathway by orthology. The organism may not use every step.
Only part of this genome's gene assignments is listed here.
Class: Metabolism > Carbohydrate metabolism

Reactions
Enzyme N6-(dihydrolipoyl)lysine <=> Enzyme N6-(lipoyl)lysine. Enzyme N6-(dihydrolipoyl)lysine + NAD+ <=> Enzyme N6-(lipoyl)lysine + NADH + H+ (R07618, EC 1.8.1.4). Catalysed by dihydrolipoyl dehydrogenase: lpdA (ACEPXD_10820).
Phosphoenolpyruvate => Pyruvate. ATP + Pyruvate <=> ADP + Phosphoenolpyruvate (R00200, EC 2.7.1.40). Catalysed by pyruvate kinase: pyk (ACEPXD_12530).
Acetate <=> Acetyl adenylate. ATP + Acetate <=> Diphosphate + Acetyl adenylate (R00316, EC 6.2.1.1). Catalysed by acetyl-CoA synthetase: mbcS (ACEPXD_12645), acsA (ACEPXD_12725).
Acetyl adenylate <=> Acetyl-CoA. Acetyl adenylate + CoA <=> AMP + Acetyl-CoA (R00236, EC 6.2.1.1). Catalysed by acetyl-CoA synthetase: mbcS, acsA.
Pyruvate => Oxaloacetate. ATP + Pyruvate + HCO3- <=> ADP + Orthophosphate + Oxaloacetate (R00344, EC 6.4.1.1). Catalysed by pyruvate carboxylase: pyc (ACEPXD_05455).
Phosphoenolpyruvate => Pyruvate. Nucleoside triphosphate + Pyruvate <=> NDP + Phosphoenolpyruvate (R02320, EC 2.7.1.40). Catalysed by pyruvate kinase: pyk.
(S)-Malate <=> Fumarate. (S)-Malate <=> Fumarate + H2O (R01082, EC 4.2.1.2). Catalysed by fumarate hydratase, class II: fumC (ACEPXD_17555).
Acetaldehyde <=> Acetate. Acetaldehyde + NADP+ + H2O <=> Acetate + NADPH + H+ (R00711, EC 1.2.1.-). Catalysed by aldehyde dehydrogenase: adh (ACEPXD_19285).
